Transport, Inner Membrane in Escherichia coli (genome 562.33462) (part 2 of 2)
Subsystem of BiGGr 562_33462, a genome-scale metabolic model of Escherichia coli (genome 562.33462). It holds 301 reactions and 277 genes.
The model file names no subsystems; reactions are grouped by the subsystem or pathway that their identifiers have in BiGG, VMH, KEGG or MetaCyc, so a group may be only a fragment of its pathway.

- ATP(4-) [cytosol] + H2O [cytosol] + isethionate [periplasm] => ADP(3-) [cytosol] + hydron [cytosol] + isethionate [cytosol] + phosphate [cytosol]. isethionate transport via ABC system (periplasm), encoded by (BJEAFBPL_01215 and BJEAFBPL_01216 and BJEAFBPL_01217) or (BJEAFBPL_01837 and BJEAFBPL_01838 and BJEAFBPL_01840).
- myo-inositol [periplasm] + sodium(1+) [periplasm] => myo-inositol [cytosol] + sodium(1+) [cytosol]. Na+/myo-inositol symporter (periplasm), encoded by BJEAFBPL_00099.
- ATP(4-) [cytosol] + H2O [cytosol] + L-methionine (R)-S-oxide [periplasm] => ADP(3-) [cytosol] + hydron [cytosol] + L-methionine (R)-S-oxide [cytosol] + phosphate [cytosol]. L-methionine R-oxide transport via ABC system (periplasm), no gene assigned.
- ATP(4-) [cytosol] + H2O [cytosol] + methanesulfonate [periplasm] => ADP(3-) [cytosol] + hydron [cytosol] + methanesulfonate [cytosol] + phosphate [cytosol]. methanesulfonate transport via ABC system (periplasm), encoded by BJEAFBPL_01837 and BJEAFBPL_01840 and BJEAFBPL_01838.
- ATP(4-) [cytosol] + H2O [cytosol] + maltose [periplasm] => ADP(3-) [cytosol] + hydron [cytosol] + maltose [cytosol] + phosphate [cytosol]. maltose transport via ABC system (periplasm) (EC 3.6.3.19), encoded by BJEAFBPL_00484 and BJEAFBPL_00487 and BJEAFBPL_00483 and BJEAFBPL_00485.
- alpha-D-mannose 6-phosphate(2-) [periplasm] + 2 phosphate [cytosol] => alpha-D-mannose 6-phosphate(2-) [cytosol] + 2 phosphate [periplasm]. Mannose-6-phosphate transport via phosphate antiport (periplasm), encoded by BJEAFBPL_00085.
- 2-(alpha-D-mannosyl)-D-glycerate [periplasm] + phosphonatoenolpyruvate [cytosol] => 2-O-(6-phospho-alpha-D-mannosyl)-D-glycerate [cytosol] + pyruvate [cytosol]. 2-O-alpha-mannosyl-D-glycerate transport via PEP:Pyr PTS (periplasm), encoded by BJEAFBPL_03464 and BJEAFBPL_01552 and BJEAFBPL_03465.
- ATP(4-) [cytosol] + cobinamide [periplasm] + H2O [cytosol] => ADP(3-) [cytosol] + cobinamide [cytosol] + hydron [cytosol] + phosphate [cytosol]. Cobinamide transport via ABC system (uptake, periplasm) (EC 3.6.3.33), encoded by BJEAFBPL_02601 and BJEAFBPL_01048 and BJEAFBPL_02599.
- D-mannitol [periplasm] + phosphonatoenolpyruvate [cytosol] => D-mannitol 1-phosphate(2-) [cytosol] + pyruvate [cytosol]. mannitol transport via PEP:Pyr PTS (periplasm), encoded by (BJEAFBPL_03464 and BJEAFBPL_00011 and BJEAFBPL_03465) or (BJEAFBPL_03464 and BJEAFBPL_03999 and BJEAFBPL_03998 and BJEAFBPL_03465) or (BJEAFBPL_03464 and BJEAFBPL_03732 and BJEAFBPL_03730 and BJEAFBPL_03731 and BJEAFBPL_03465).
- NMN(-) [periplasm] => NMN(-) [cytosol]. NMN permease (periplasm), encoded by BJEAFBPL_01573.
- sodium(1+) [periplasm] + (R)-pantothenate [periplasm] => sodium(1+) [cytosol] + (R)-pantothenate [cytosol]. Pantothenate sodium symporter (periplasm), encoded by BJEAFBPL_04332.
- ATP(4-) [cytosol] + H2O [cytosol] + L-proline [periplasm] => ADP(3-) [cytosol] + hydron [cytosol] + phosphate [cytosol] + L-proline [cytosol]. L-proline transport via ABC system (periplasm), encoded by BJEAFBPL_03705 and BJEAFBPL_03706 and BJEAFBPL_03707.
- sodium(1+) [periplasm] + L-proline [periplasm] => sodium(1+) [cytosol] + L-proline [cytosol]. Na+/Proline-L symporter (periplasm), encoded by BJEAFBPL_01919.
- ATP(4-) [cytosol] + H2O [cytosol] + 1,4-butanediammonium [periplasm] => ADP(3-) [cytosol] + hydron [cytosol] + phosphate [cytosol] + 1,4-butanediammonium [cytosol]. putrescine transport via ABC system (periplasm) (EC 3.6.3.31), encoded by (BJEAFBPL_01757 and BJEAFBPL_01758 and BJEAFBPL_01760 and BJEAFBPL_01759) or (BJEAFBPL_02311 and BJEAFBPL_02313 and BJEAFBPL_02312 and BJEAFBPL_02314) or (BJEAFBPL_02028 and BJEAFBPL_02029 and BJEAFBPL_02027 and BJEAFBPL_02026).
- cobamamide [periplasm] + ATP(4-) [cytosol] + H2O [cytosol] => cobamamide [cytosol] + ADP(3-) [cytosol] + hydron [cytosol] + phosphate [cytosol]. Adenosylcobalamin transport via ABC system (periplasm), encoded by BJEAFBPL_02599 and BJEAFBPL_01048 and BJEAFBPL_02601.
- ATP(4-) [cytosol] + (R)-carnitine [periplasm] + H2O [cytosol] => ADP(3-) [cytosol] + (R)-carnitine [cytosol] + hydron [cytosol] + phosphate [cytosol]. L-carnitine transport via ABC system (periplasm), encoded by BJEAFBPL_03707 and BJEAFBPL_03705 and BJEAFBPL_03706.
- ATP(4-) [cytosol] + (E)-4-(trimethylammonio)but-2-enoate [periplasm] + H2O [cytosol] => ADP(3-) [cytosol] + (E)-4-(trimethylammonio)but-2-enoate [cytosol] + hydron [cytosol] + phosphate [cytosol]. crotonobetaine transport via ABC system (periplasm), encoded by BJEAFBPL_03706 and BJEAFBPL_03705 and BJEAFBPL_03707.
- ATP(4-) [cytosol] + H2O [cytosol] + D-ribofuranose [periplasm] => ADP(3-) [cytosol] + hydron [cytosol] + phosphate [cytosol] + D-ribofuranose [cytosol]. D-ribose transport via ABC system (periplasm) (EC 3.6.3.17), encoded by (BJEAFBPL_00697 and BJEAFBPL_00695 and BJEAFBPL_00696 and BJEAFBPL_00698) or (BJEAFBPL_00178 and BJEAFBPL_00179 and BJEAFBPL_00177 and BJEAFBPL_00176) or (BJEAFBPL_00548 and BJEAFBPL_00546 and BJEAFBPL_00547).
- sn-glycerol 3-phosphate(2-) [periplasm] + phosphate [cytosol] => sn-glycerol 3-phosphate(2-) [cytosol] + phosphate [periplasm]. Glycerol-3-phosphate : phosphate antiporter (periplasm), encoded by BJEAFBPL_03182.
- glycolate [periplasm] + sodium(1+) [periplasm] => glycolate [cytosol] + sodium(1+) [cytosol]. glycolate transport via sodium symport (periplasm), encoded by BJEAFBPL_00525.
- glycerol [cytosol] <=> glycerol [periplasm]. glycerol transport via channel (periplasm), encoded by BJEAFBPL_00359.
- H2O [periplasm] <=> H2O [cytosol]. H2O transport via diffusion (periplasm), encoded by BJEAFBPL_01778.
- ATP(4-) [cytosol] + L-glutamine [periplasm] + H2O [cytosol] => ADP(3-) [cytosol] + L-glutamine [cytosol] + hydron [cytosol] + phosphate [cytosol]. L-glutamine transport via ABC system (periplasm) (EC 3.6.3.21), encoded by BJEAFBPL_01670 and BJEAFBPL_01668 and BJEAFBPL_01669.
- ATP(4-) [cytosol] + L-glutamate(1-) [periplasm] + H2O [cytosol] => ADP(3-) [cytosol] + L-glutamate(1-) [cytosol] + hydron [cytosol] + phosphate [cytosol]. L-glutamate transport via ABC system (periplasm) (EC 3.6.3.21), encoded by BJEAFBPL_01477 and BJEAFBPL_01479 and BJEAFBPL_01478 and BJEAFBPL_01476.
- ATP(4-) [cytosol] + H2O [cytosol] + L-histidine zwitterion [periplasm] => ADP(3-) [cytosol] + hydron [cytosol] + L-histidine zwitterion [cytosol] + phosphate [cytosol]. L-histidine transport via ABC system (periplasm) (EC 3.6.3.21), encoded by BJEAFBPL_03253 and BJEAFBPL_03252 and BJEAFBPL_03254 and BJEAFBPL_03255.
- L-glutamate(1-) [periplasm] + sodium(1+) [periplasm] => L-glutamate(1-) [cytosol] + sodium(1+) [cytosol]. Na+/glutamate symport (periplasm), encoded by BJEAFBPL_00070.
- D-glyceraldehyde [periplasm] <=> D-glyceraldehyde [cytosol]. Glyceraldehyde facilitated diffusion (periplasm), encoded by BJEAFBPL_00359.
- D-glucopyranose [periplasm] + phosphonatoenolpyruvate [cytosol] => D-glucopyranose 6-phosphate(2-) [cytosol] + pyruvate [cytosol]. D-glucose transport via PEP:Pyr PTS (periplasm), encoded by (BJEAFBPL_02506 and BJEAFBPL_03464 and BJEAFBPL_03466 and BJEAFBPL_03465) or (BJEAFBPL_02004 and BJEAFBPL_03465 and BJEAFBPL_03464 and BJEAFBPL_03466) or (BJEAFBPL_02704 and BJEAFBPL_03464 and BJEAFBPL_02703 and BJEAFBPL_02702 and BJEAFBPL_03465).
- carbamimidic acid [periplasm] <=> carbamimidic acid [cytosol]. Urea transport via facilitate diffusion (periplasm), encoded by BJEAFBPL_00359.
- ATP(4-) [cytosol] + sn-glycerol 3-phosphate(2-) [periplasm] + H2O [cytosol] => ADP(3-) [cytosol] + sn-glycerol 3-phosphate(2-) [cytosol] + hydron [cytosol] + phosphate [cytosol]. sn-Glycerol 3-phosphate transport via ABC system (periplasm) (EC 3.6.3.20), encoded by BJEAFBPL_04538 and BJEAFBPL_04537 and BJEAFBPL_04539 and BJEAFBPL_04536.
- ATP(4-) [cytosol] + alpha-D-galactose [periplasm] + H2O [cytosol] => ADP(3-) [cytosol] + alpha-D-galactose [cytosol] + hydron [cytosol] + phosphate [cytosol]. D-galactose transport via ABC system (periplasm) (EC 3.6.3.17), encoded by (BJEAFBPL_03086 and BJEAFBPL_03087 and BJEAFBPL_03088) or (BJEAFBPL_00695 and BJEAFBPL_00697 and BJEAFBPL_00696 and BJEAFBPL_00698).
- arsenite(3-) [cytosol] + ATP(4-) [cytosol] + H2O [cytosol] => ADP(3-) [cytosol] + arsenite(3-) [periplasm] + hydron [cytosol] + phosphate [cytosol]. arsenite efflux via ATP hydrolysis (periplasm) (EC 3.6.3.16), encoded by BJEAFBPL_04622.
- cellobiose [extracellular space] + phosphonatoenolpyruvate [cytosol] => 6-phosphonato-beta-D-glucosyl-(1->4)-D-glucose(2-) [cytosol] + pyruvate [cytosol]. cellobiose transport via PEP:Pyr PTS, encoded by (BJEAFBPL_03743 and BJEAFBPL_03465 and BJEAFBPL_03464) or (BJEAFBPL_03465 and BJEAFBPL_02627 and BJEAFBPL_02626 and BJEAFBPL_02625 and BJEAFBPL_03464).
- D-mannopyranose [periplasm] + phosphonatoenolpyruvate [cytosol] => alpha-D-mannose 6-phosphate(2-) [cytosol] + pyruvate [cytosol]. D-mannose transport via PEP:Pyr PTS (periplasm), encoded by BJEAFBPL_02704 and BJEAFBPL_02703 and BJEAFBPL_02702 and BJEAFBPL_03465 and BJEAFBPL_03464.
- maltose [periplasm] + phosphonatoenolpyruvate [cytosol] => alpha-maltose 6'-phosphate(2-) [cytosol] + pyruvate [cytosol]. maltose transport via PEP:Pyr PTS (periplasm), encoded by BJEAFBPL_02506 and BJEAFBPL_03466 and BJEAFBPL_03464 and BJEAFBPL_03465.
- ATP(4-) [cytosol] + D-cysteine zwitterion [periplasm] + H2O [cytosol] => ADP(3-) [cytosol] + D-cysteine zwitterion [cytosol] + hydron [cytosol] + phosphate [cytosol]. D-cysteine uptake via ABC system (periplasm), no gene assigned.
- ATP(4-) [cytosol] + D-glucopyranose [periplasm] + H2O [cytosol] => ADP(3-) [cytosol] + D-glucopyranose [cytosol] + hydron [cytosol] + phosphate [cytosol]. D-glucose transport via ABC system (periplasm) (EC 3.6.3.17), encoded by BJEAFBPL_03087 and BJEAFBPL_03086 and BJEAFBPL_03088.
- O-acetyl-L-serine [cytosol] => O-acetyl-L-serine [periplasm]. O-Acetyl-L-serine export via facilitated transport, encoded by BJEAFBPL_03628 or BJEAFBPL_02429.
- ATP(4-) [cytosol] + sn-glycero-3-phosphoglycerol(1-) [periplasm] + H2O [cytosol] => ADP(3-) [cytosol] + sn-glycero-3-phosphoglycerol(1-) [cytosol] + hydron [cytosol] + phosphate [cytosol]. sn-glycerol-3-phosphoglycerol transport via ABC system (periplasm), encoded by BJEAFBPL_04536 and BJEAFBPL_04537 and BJEAFBPL_04539 and BJEAFBPL_04538.
- ATP(4-) [cytosol] + 1-(sn-glycero-3-O-phosphonato)-1D-myo-inositol [periplasm] + H2O [cytosol] => ADP(3-) [cytosol] + 1-(sn-glycero-3-O-phosphonato)-1D-myo-inositol [cytosol] + hydron [cytosol] + phosphate [cytosol]. sn-glycerol-3-phosphoethanolamine transport via ABC system (periplasm), encoded by BJEAFBPL_04536 and BJEAFBPL_04537 and BJEAFBPL_04539 and BJEAFBPL_04538.
- ATP(4-) [cytosol] + sn-glycero-3-phosphoserine(1-) [periplasm] + H2O [cytosol] => ADP(3-) [cytosol] + sn-glycero-3-phosphoserine(1-) [cytosol] + hydron [cytosol] + phosphate [cytosol]. sn-glycerol-3-phosphoserine transport via ABC system (periplasm), encoded by BJEAFBPL_04536 and BJEAFBPL_04537 and BJEAFBPL_04539 and BJEAFBPL_04538.
- ATP(4-) [cytosol] + H2O [cytosol] + 1,2-dihexadecanoyl-sn-glycerol-3-phosphate(2-) [cytosol] => ADP(3-) [cytosol] + hydron [cytosol] + 1,2-dihexadecanoyl-sn-glycerol-3-phosphate(2-) [periplasm] + phosphate [cytosol]. phosphatidate transport via ABC system (n-C16:0, periplasm), encoded by BJEAFBPL_01818.
- D-alanyl-D-alanine zwitterion [periplasm] + ATP(4-) [cytosol] + H2O [cytosol] => ADP(3-) [cytosol] + D-alanyl-D-alanine zwitterion [cytosol] + hydron [cytosol] + phosphate [cytosol]. D-alanyl-D-alanine (DalaDala) transport via ABC system (periplasm), encoded by (BJEAFBPL_04672 and BJEAFBPL_04670 and BJEAFBPL_04671 and BJEAFBPL_04668 and BJEAFBPL_04669) or (BJEAFBPL_02362 and BJEAFBPL_02361 and BJEAFBPL_02358 and BJEAFBPL_02360 and BJEAFBPL_02359).
- ATP(4-) [cytosol] + glycerophosphatidylethanolamine [periplasm] + H2O [cytosol] => ADP(3-) [cytosol] + glycerophosphatidylethanolamine [cytosol] + hydron [cytosol] + phosphate [cytosol]. sn-glycerol-3-phosphoethanolamine transport via ABC system (periplasm), encoded by BJEAFBPL_04536 and BJEAFBPL_04537 and BJEAFBPL_04539 and BJEAFBPL_04538.
- ATP(4-) [cytosol] + choline alfoscerate [periplasm] + H2O [cytosol] => ADP(3-) [cytosol] + choline alfoscerate [cytosol] + hydron [cytosol] + phosphate [cytosol]. sn-glycerol-3-phosphocholine transport via ABC system (periplasm), encoded by BJEAFBPL_04536 and BJEAFBPL_04537 and BJEAFBPL_04539 and BJEAFBPL_04538.
- 1,2-di-(7Z-tetradecenoyl)-sn-glycerol [periplasm] => 1,2-di-(7Z-tetradecenoyl)-sn-glycerol [cytosol]. 1,2 diacylglycerol transport via flipping (periplasm to cytoplasm, n-C14:1), no gene assigned.
- ATP(4-) [cytosol] + H2O [cytosol] + L-prolinylglycine zwitterion [periplasm] => ADP(3-) [cytosol] + hydron [cytosol] + phosphate [cytosol] + L-prolinylglycine zwitterion [cytosol]. L-Prolinylglycine (Pro-Gly) transport via ABC system (periplasm), encoded by BJEAFBPL_04672 and BJEAFBPL_04670 and BJEAFBPL_04668 and BJEAFBPL_04669 and BJEAFBPL_04671.
- beta-D-fructofuranose [periplasm] + phosphonatoenolpyruvate [cytosol] => beta-D-fructofuranose 6-phosphate(2-) [cytosol] + pyruvate [cytosol]. Fructose transport via PEP:Pyr PTS (f6p generating) (periplasm), encoded by BJEAFBPL_02703 and BJEAFBPL_02702 and BJEAFBPL_03465 and BJEAFBPL_02704 and BJEAFBPL_03464.
- D-glucopyranose 6-phosphate(2-) [periplasm] + 2 phosphate [cytosol] => D-glucopyranose 6-phosphate(2-) [cytosol] + 2 phosphate [periplasm]. Glucose-6-phosphate transport via phosphate antiport (periplasm), encoded by BJEAFBPL_00085.
- (S)-propane-1,2-diol [periplasm] <=> (S)-propane-1,2-diol [cytosol]. (S)-Propane-1,2-diol facilitated transport (periplasm), no gene assigned.
- 2-ammonio-2-deoxy-D-glucopyranose [periplasm] + phosphonatoenolpyruvate [cytosol] => alpha-D-glucosamine 6-phosphate(1-) [cytosol] + pyruvate [cytosol]. D-glucosamine transport via PEP:Pyr PTS (periplasm), encoded by BJEAFBPL_03464 and BJEAFBPL_03465 and BJEAFBPL_02704 and BJEAFBPL_02702 and BJEAFBPL_02703.
- (R)-propane-1,2-diol [periplasm] <=> (R)-propane-1,2-diol [cytosol]. (R)-Propane-1,2-diol facilitated transport (periplasm), no gene assigned.
- ATP(4-) [cytosol] + H2O [cytosol] + (KDO)2-lipid IVA(6-) [cytosol] => ADP(3-) [cytosol] + hydron [cytosol] + (KDO)2-lipid IVA(6-) [periplasm] + phosphate [cytosol]. KDO(2)-lipid IV A transport via ABC system (periplasm), encoded by BJEAFBPL_01818.
- beta-D-fructofuranose 6-phosphate(2-) [periplasm] + 2 phosphate [cytosol] => beta-D-fructofuranose 6-phosphate(2-) [cytosol] + 2 phosphate [periplasm]. Fructose-6-phosphate transport via phosphate antiport (periplasm), encoded by BJEAFBPL_00085.
- propanal [cytosol] <=> propanal [periplasm]. propanal transport via channel (periplasm), no gene assigned.
- alpha-D-glucosamine 6-phosphate(1-) [periplasm] + 2 phosphate [cytosol] => alpha-D-glucosamine 6-phosphate(1-) [cytosol] + 2 phosphate [periplasm]. D-Glucosamine 6-phosphate transport via phosphate antiport (periplasm), encoded by BJEAFBPL_00085.
- ATP(4-) [cytosol] + H2O [cytosol] + 1,2-dihexadecanoyl-sn-glycero-3-phosphoethanolamine zwitterion [cytosol] => ADP(3-) [cytosol] + hydron [cytosol] + 1,2-dihexadecanoyl-sn-glycero-3-phosphoethanolamine zwitterion [periplasm] + phosphate [cytosol]. phosphatidylethanolamine transport via ABC system (n-C16:0, periplasm), encoded by BJEAFBPL_01818.
- 1,2 ditetradecanoylglycerol [periplasm] => 1,2 ditetradecanoylglycerol [cytosol]. 1,2 diacylglycerol transport via flipping (periplasm to cytoplasm, n-C14:0), no gene assigned.
- 1,2-dipalmitoyl-sn-glycerol [periplasm] => 1,2-dipalmitoyl-sn-glycerol [cytosol]. 1,2 diacylglycerol transport via flipping (periplasm to cytoplasm, n-C16:0), no gene assigned.
- 1,2-dioctadecanoyl-sn-glycerol [periplasm] => 1,2-dioctadecanoyl-sn-glycerol [cytosol]. 1,2 diacylglycerol transport via flipping (periplasm to cytoplasm, n-C18:0), no gene assigned.
- ATP(4-) [cytosol] + H2O [cytosol] + 1,2-dimyrsitoylphosphatidate(2-) [cytosol] => ADP(3-) [cytosol] + hydron [cytosol] + 1,2-dimyrsitoylphosphatidate(2-) [periplasm] + phosphate [cytosol]. phosphatidate transport via ABC system (n-C14:0, periplasm), encoded by BJEAFBPL_01818.
- 1,2-dilauroyl-sn-glycerol [periplasm] => 1,2-dilauroyl-sn-glycerol [cytosol]. 1,2 diacylglycerol transport via flipping (periplasm to cytoplasm, n-C12:0), no gene assigned.
- PE(0:0/14:0) [periplasm] => PE(0:0/14:0) [cytosol]. 2-Acyl-sn-glycero-3-phosphoethanolamine (n-C14:0) transporter via facilitated diffusion (periplasm), encoded by BJEAFBPL_03871.
- 2-hexadecanoyl-sn-glycero-3-phosphoethanolamine zwitterion [periplasm] => 2-hexadecanoyl-sn-glycero-3-phosphoethanolamine zwitterion [cytosol]. 2-Acyl-sn-glycero-3-phosphoethanolamine (n-C16:0) transporter via facilitated diffusion (periplasm), encoded by BJEAFBPL_03871.
- 2-octadecanoyl-sn-glycero-3-phosphoethanolamine [periplasm] => 2-octadecanoyl-sn-glycero-3-phosphoethanolamine [cytosol]. 2-Acyl-sn-glycero-3-phosphoethanolamine (n-C18:0) transporter via facilitated diffusion (periplasm), encoded by BJEAFBPL_03871.
- ATP(4-) [cytosol] + H2O [cytosol] + 1,2-distearoylphosphatidylethanolamine zwitterion [cytosol] => ADP(3-) [cytosol] + hydron [cytosol] + 1,2-distearoylphosphatidylethanolamine zwitterion [periplasm] + phosphate [cytosol]. phosphatidylethanolamine transport via ABC system (n-C18:0, periplasm), encoded by BJEAFBPL_01818.
- ATP(4-) [cytosol] + L-cysteinylglycine zwitterion [periplasm] + H2O [cytosol] => ADP(3-) [cytosol] + L-cysteinylglycine zwitterion [cytosol] + hydron [cytosol] + phosphate [cytosol]. L-Cysteinylglycine (Cys-Gly) transport via ABC system (periplasm), encoded by BJEAFBPL_04672 and BJEAFBPL_04670 and BJEAFBPL_04671 and BJEAFBPL_04668 and BJEAFBPL_04669.
- 1,2-di-palmitoleoyl-2-sn-glycerol [periplasm] => 1,2-di-palmitoleoyl-2-sn-glycerol [cytosol]. 1,2 diacylglycerol transport via flipping (periplasm to cytoplasm, n-C16:1), no gene assigned.
- 1,2-di-[(11Z)-octadecenoyl]glycerol [periplasm] => 1,2-di-[(11Z)-octadecenoyl]glycerol [cytosol]. 1,2 diacylglycerol transport via flipping (periplasm to cytoplasm, n-C18:1), no gene assigned.
- sodium(1+) [periplasm] + propionate [periplasm] => sodium(1+) [cytosol] + propionate [cytosol]. Na+/Propionate symporter (periplasm), encoded by BJEAFBPL_01919.
- D-xylonate [periplasm] <=> D-xylonate [cytosol]. D-xylonate reversible tranposrt (periplasm), no gene assigned.
- 2-deoxy-D-glucopyranose [periplasm] + phosphonatoenolpyruvate [cytosol] => 2-deoxy-D-glucopyranose 6-phosphate(2-) [cytosol] + pyruvate [cytosol]. 2-Deoxy-D-glucose transport via PEP:Pyr PTS (periplasm), encoded by BJEAFBPL_03464 and BJEAFBPL_02702 and BJEAFBPL_02704 and BJEAFBPL_03465 and BJEAFBPL_02703.
- hydroquinone O-beta-D-glucopyranoside [periplasm] + phosphonatoenolpyruvate [cytosol] => arbutin 6-phosphate(2-) [cytosol] + pyruvate [cytosol]. arbutin transport via PEP:Pyr PTS (periplasm), encoded by (BJEAFBPL_00144 and BJEAFBPL_03465 and BJEAFBPL_03464) or (BJEAFBPL_03743 and BJEAFBPL_03465 and BJEAFBPL_03464).
- pyridoxal [periplasm] => pyridoxal [cytosol]. pyridoxal import, no gene assigned.
- 2,3-diketogulonate [periplasm] + sodium(1+) [periplasm] => 2,3-diketogulonate [cytosol] + sodium(1+) [cytosol]. Na+/ 2,3-Dioxo-L-gulonate symport (periplasm), encoded by BJEAFBPL_04709 and BJEAFBPL_04711 and BJEAFBPL_04710.
- pyridoxine [periplasm] => pyridoxine [cytosol]. pyridoxine import, no gene assigned.
- pyridoxaminium(1+) [periplasm] => pyridoxaminium(1+) [cytosol]. pyridoxamine import, no gene assigned.
- N,N'-diacetylchitobiose [periplasm] + phosphonatoenolpyruvate [cytosol] => diacetylchitobiose-6'-phosphate(2-) [cytosol] + pyruvate [cytosol]. chitobiose transport via PEP:Pyr PTS (periplasm), encoded by BJEAFBPL_02627 and BJEAFBPL_02626 and BJEAFBPL_02625 and BJEAFBPL_03464 and BJEAFBPL_03465.
- fluoride [cytosol] => fluoride [periplasm]. F- efflux transport, encoded by BJEAFBPL_01448.
- 3-sulfopropanediol(1-) [cytosol] => 3-sulfopropanediol(1-) [periplasm]. 2,3-dihydroxypropane 1-sulfonate transporter, encoded by BJEAFBPL_00306.
- 6-sulfo-alpha-D-quinovose(1-) [periplasm] => 6-sulfo-alpha-D-quinovose(1-) [cytosol]. sulfoquinovose transporter, encoded by BJEAFBPL_00305.
- (-)-quinic acid [periplasm] <=> (-)-quinic acid [cytosol]. Quinate transport (periplasm), no gene assigned.
- ATP(4-) [cytosol] + glycerol 2-phosphate(2-) [periplasm] + H2O [cytosol] => ADP(3-) [cytosol] + glycerol 2-phosphate(2-) [cytosol] + hydron [cytosol] + phosphate [cytosol]. sn-Glycerol 2-phosphate transport via ABC system (periplasm), encoded by BJEAFBPL_04536 and BJEAFBPL_04539 and BJEAFBPL_04537 and BJEAFBPL_04538.
- L-cystine [cytosol] => L-cystine [periplasm]. cystine efflux transport, encoded by BJEAFBPL_00380.
- pseudouridine [periplasm] => pseudouridine [cytosol]. pseudouridine transport via permease, encoded by BJEAFBPL_03103.
- methane [cytosol] => methane [periplasm]. Methane Transport(periplasm), no gene assigned.
- copper(1+) [cytosol] => copper(1+) [periplasm]. copper transport out via permease (no H+), encoded by BJEAFBPL_04378 or BJEAFBPL_01314 or BJEAFBPL_02239 or BJEAFBPL_01396 or BJEAFBPL_00623 or BJEAFBPL_03984 or BJEAFBPL_01666.
- CO2 [periplasm] <=> CO2 [cytosol]. CO2 transporter via diffusion (periplasm), spontaneous (no gene).
- acetaldehyde [periplasm] <=> acetaldehyde [cytosol]. acetaldehyde reversible transport (periplasm), spontaneous (no gene).
- formaldehyde [periplasm] <=> formaldehyde [cytosol]. formaldehyde transport via diffusion (periplasm), spontaneous (no gene).
- hydrogen sulfide [cytosol] => hydrogen sulfide [periplasm]. h2s transport (periplasm), spontaneous (no gene).
- dihydrogen [periplasm] <=> dihydrogen [cytosol]. hydrogen transport diffusion (periplasm), spontaneous (no gene).
- methanol [periplasm] <=> methanol [cytosol]. Methanol reversible transport via diffusion (periplasm), spontaneous (no gene).
- ethanol [periplasm] <=> ethanol [cytosol]. ethanol reversible transport via diffusion (periplasm), spontaneous (no gene).
- dimethyl sulfoxide [periplasm] <=> dimethyl sulfoxide [cytosol]. Dimethyl sulfoxide transport via diffusion (periplasm), spontaneous (no gene).
- galactitol [periplasm] + phosphonatoenolpyruvate [cytosol] => galactitol 1-phosphate(2-) [cytosol] + pyruvate [cytosol]. Galactitol transport via PEP:Pyr PTS (periplasm), encoded by GAP.
- ATP(4-) [cytosol] + H2O [cytosol] + methylphosphonate(1-) [periplasm] => ADP(3-) [cytosol] + hydron [cytosol] + methylphosphonate(1-) [cytosol] + phosphate [cytosol]. methylpshophonic acid abc transporter, encoded by GAP.
- ATP(4-) [cytosol] + H2O [cytosol] + L-valine zwitterion [periplasm] => ADP(3-) [cytosol] + hydron [cytosol] + phosphate [cytosol] + L-valine zwitterion [cytosol]. L-valine transport via ABC system (periplasm), encoded by BJEAFBPL_04543 and BJEAFBPL_04542 and BJEAFBPL_04548 and BJEAFBPL_04541 and BJEAFBPL_04540.
- hydron [periplasm] + L-valine zwitterion [cytosol] => hydron [cytosol] + L-valine zwitterion [periplasm]. L-valine transport out via proton antiport (periplasm), encoded by (BJEAFBPL_03710 and BJEAFBPL_03709) or BJEAFBPL_00603.
- hydron [periplasm] + L-valine zwitterion [periplasm] => hydron [cytosol] + L-valine zwitterion [cytosol]. L-valine reversible transport via proton symport (periplasm), encoded by BJEAFBPL_01250.
- L-alanine [periplasm] + ATP(4-) [cytosol] + H2O [cytosol] => ADP(3-) [cytosol] + L-alanine [cytosol] + hydron [cytosol] + phosphate [cytosol]. L-alanine transport via ABC system (periplasm), encoded by BJEAFBPL_04540 and BJEAFBPL_04542 and BJEAFBPL_04541 and BJEAFBPL_04548 and BJEAFBPL_04543.
- L-alanine [cytosol] => L-alanine [periplasm]. L-alanine export via facilited diffusion, encoded by BJEAFBPL_03698.
- L-alanine [periplasm] + sodium(1+) [periplasm] => L-alanine [cytosol] + sodium(1+) [cytosol]. L-alanine transport in via sodium symport (periplasm), encoded by BJEAFBPL_00894.
- L-alanine [periplasm] + hydron [periplasm] => L-alanine [cytosol] + hydron [cytosol]. L-alanine transport in via proton symport (periplasm), encoded by BJEAFBPL_00680 or BJEAFBPL_00592.
- ATP(4-) [cytosol] + L-cysteine zwitterion [periplasm] + H2O [cytosol] => ADP(3-) [cytosol] + L-cysteine zwitterion [cytosol] + hydron [cytosol] + phosphate [cytosol]. L-cysteine uptake via ABC system (periplasm) (EC 3.6.3.21), encoded by BJEAFBPL_02838 and BJEAFBPL_02841 and BJEAFBPL_02837.
- ATP(4-) [cytosol] + L-cysteine zwitterion [cytosol] + H2O [cytosol] => ADP(3-) [cytosol] + L-cysteine zwitterion [periplasm] + hydron [cytosol] + phosphate [cytosol]. L-cysteine export via ABC system (cytoplasm to periplasm) (EC 3.6.3.21), encoded by BJEAFBPL_01790 and BJEAFBPL_01789.
- L-cysteine zwitterion [cytosol] => L-cysteine zwitterion [periplasm]. L-cysteine export via facilitated transport, encoded by BJEAFBPL_03628 or BJEAFBPL_02429.
- ATP(4-) [cytosol] + H2O [cytosol] + L-leucine zwitterion [periplasm] => ADP(3-) [cytosol] + hydron [cytosol] + L-leucine zwitterion [cytosol] + phosphate [cytosol]. L-leucine transport via ABC system (periplasm), encoded by (BJEAFBPL_04541 and BJEAFBPL_04548 and BJEAFBPL_04543 and BJEAFBPL_04540 and BJEAFBPL_04542) or (BJEAFBPL_04544 and BJEAFBPL_04542 and BJEAFBPL_04541 and BJEAFBPL_04543 and BJEAFBPL_04540).
- hydron [periplasm] + L-leucine zwitterion [cytosol] => hydron [cytosol] + L-leucine zwitterion [periplasm]. L-leucine transport out via proton antiport (periplasm), encoded by BJEAFBPL_02682 or BJEAFBPL_00603.
- hydron [periplasm] + L-leucine zwitterion [periplasm] => hydron [cytosol] + L-leucine zwitterion [cytosol]. L-leucine reversible transport via proton symport (periplasm), encoded by BJEAFBPL_01250.
- ATP(4-) [cytosol] + H2O [cytosol] + L-methionine [periplasm] => ADP(3-) [cytosol] + hydron [cytosol] + L-methionine [cytosol] + phosphate [cytosol]. L-methionine transport via ABC system (periplasm), encoded by BJEAFBPL_01089 and BJEAFBPL_01088 and BJEAFBPL_01090.
- hydron [periplasm] + L-methionine [cytosol] => hydron [cytosol] + L-methionine [periplasm]. L-methionine tranport out via proton antiport (periplasm), encoded by BJEAFBPL_02682 or BJEAFBPL_00603.
- sodium(1+) [periplasm] + L-serine [periplasm] => sodium(1+) [cytosol] + L-serine [cytosol]. L-serine via sodium symport (periplasm), encoded by BJEAFBPL_04158.
- L-serine [cytosol] => L-serine [periplasm]. L-serine export via facilitated transport, encoded by BJEAFBPL_02429.
- hydron [periplasm] + L-serine [periplasm] => hydron [cytosol] + L-serine [cytosol]. L-serine reversible transport via proton symport (periplasm), encoded by BJEAFBPL_03831 or BJEAFBPL_04189.
- ATP(4-) [cytosol] + H2O [cytosol] + L-isoleucine zwitterion [periplasm] => ADP(3-) [cytosol] + hydron [cytosol] + L-isoleucine zwitterion [cytosol] + phosphate [cytosol]. L-isoleucine transport via ABC system (periplasm), encoded by BJEAFBPL_04542 and BJEAFBPL_04541 and BJEAFBPL_04548 and BJEAFBPL_04543 and BJEAFBPL_04540.
- hydron [periplasm] + L-isoleucine zwitterion [cytosol] => hydron [cytosol] + L-isoleucine zwitterion [periplasm]. L-isoleucine transport out via proton antiport (periplasm), encoded by BJEAFBPL_00603.
- hydron [periplasm] + L-isoleucine zwitterion [periplasm] => hydron [cytosol] + L-isoleucine zwitterion [cytosol]. L-isoleucine reversible transport via proton symport (periplasm), encoded by BJEAFBPL_01250.
- ATP(4-) [cytosol] + H2O [cytosol] + spermidine(3+) [periplasm] => ADP(3-) [cytosol] + hydron [cytosol] + phosphate [cytosol] + spermidine(3+) [cytosol]. spermidine transport via ABC system (periplasm) (EC 3.6.3.31), encoded by (BJEAFBPL_02026 and BJEAFBPL_02028 and BJEAFBPL_02027 and BJEAFBPL_02029) or (BJEAFBPL_02314 and BJEAFBPL_02313 and BJEAFBPL_02312 and BJEAFBPL_02311).
- hydron [periplasm] + spermidine(3+) [cytosol] => hydron [cytosol] + spermidine(3+) [periplasm]. spermidine transport out via proton antiport (periplasm), encoded by BJEAFBPL_02485 and BJEAFBPL_02484.
- ATP(4-) [cytosol] + glutathionate(1-) [periplasm] + H2O [cytosol] => ADP(3-) [cytosol] + glutathionate(1-) [cytosol] + hydron [cytosol] + phosphate [cytosol]. Reduced glutathione via ABC system (periplasm), encoded by BJEAFBPL_01690 and BJEAFBPL_01689 and BJEAFBPL_01688 and BJEAFBPL_01691.
- ATP(4-) [cytosol] + glutathionate(1-) [cytosol] + H2O [cytosol] => ADP(3-) [cytosol] + glutathionate(1-) [periplasm] + hydron [cytosol] + phosphate [cytosol]. glutathione export via ABC system (cytoplasm to periplasm), encoded by BJEAFBPL_01789 and BJEAFBPL_01790.
- glycine [periplasm] + sodium(1+) [periplasm] => glycine [cytosol] + sodium(1+) [cytosol]. glycine transport in via sodium symport (periplasm), encoded by BJEAFBPL_00894.
- glycine [cytosol] <=> glycine [periplasm]. glycine transport via facillitated diffusion, encoded by BJEAFBPL_00359.
- glycine [periplasm] + hydron [periplasm] => glycine [cytosol] + hydron [cytosol]. glycine transport in via proton symport (periplasm), encoded by BJEAFBPL_02685 or BJEAFBPL_00680.
- fructosyllysine(1+) [periplasm] + hydron [periplasm] => fructosyllysine(1+) [cytosol] + hydron [cytosol]. Fructoselysine transport via proton symport (periplasm), encoded by BJEAFBPL_04459.
- hydron [periplasm] + psicosyllysine(1+) [periplasm] => hydron [cytosol] + psicosyllysine(1+) [cytosol]. psicoselysine transport via proton symport (periplasm), encoded by BJEAFBPL_04459.
- beta-alanine [periplasm] + hydron [periplasm] => beta-alanine [cytosol] + hydron [cytosol]. beta-alanine transport in via proton symport (periplasm), encoded by BJEAFBPL_00680.
- D-alanine [periplasm] + hydron [periplasm] => D-alanine [cytosol] + hydron [cytosol]. D-alanine transport in via proton symport (periplasm), encoded by BJEAFBPL_00680.
- L-galactonate [periplasm] + hydron [periplasm] => L-galactonate [cytosol] + hydron [cytosol]. L-galactonate transport via proton symport (periplasm), encoded by BJEAFBPL_00822.
- hydron [periplasm] + thymine [cytosol] => hydron [cytosol] + thymine [periplasm]. thymine transport out via proton antiport (periplasm), no gene assigned.
- ethanolaminium(1+) [periplasm] + hydron [periplasm] => ethanolaminium(1+) [cytosol] + hydron [cytosol]. ethanolamine transport in via proton symport, no gene assigned.
- L-alanyl-L-glutamate(1-) [periplasm] + hydron [periplasm] => L-alanyl-L-glutamate(1-) [cytosol] + hydron [cytosol]. L-alanyl-L-glutamate transport in via proton symport (periplasm), encoded by BJEAFBPL_02520 or BJEAFBPL_04615 or BJEAFBPL_00592 or BJEAFBPL_01529.
- L-alanyl-D-glutamate(1-) [periplasm] + hydron [periplasm] => L-alanyl-D-glutamate(1-) [cytosol] + hydron [cytosol]. L-alanyl-D-glutamate transport in via proton symport (periplasm), encoded by BJEAFBPL_01529 or BJEAFBPL_02520 or BJEAFBPL_04615 or BJEAFBPL_00592.
- biotinate [periplasm] + hydron [periplasm] => biotinate [cytosol] + hydron [cytosol]. Biotin transport via proton symport (periplasm), no gene assigned.
- 3 hydron [periplasm] + D-tartrate(2-) [periplasm] => 3 hydron [cytosol] + D-tartrate(2-) [cytosol]. D-tartrate transport via proton symport (3 H) (periplasm), encoded by BJEAFBPL_00584.
- (2R,4S)-2-methyltetrahydrofuran-2,3,3,4-tetrol [cytosol] => (2R,4S)-2-methyltetrahydrofuran-2,3,3,4-tetrol [periplasm]. quorum signal AI-2 exporter, encoded by BJEAFBPL_02486.
- ATP(4-) [cytosol] + H2O [cytosol] + (2R,4S)-2-methyltetrahydrofuran-2,3,3,4-tetrol [periplasm] => ADP(3-) [cytosol] + hydron [cytosol] + (2R,4S)-2-methyltetrahydrofuran-2,3,3,4-tetrol [cytosol] + phosphate [cytosol]. autoinducer-2 ABC transporter, encoded by BJEAFBPL_02402 and BJEAFBPL_02399 and BJEAFBPL_02401 and BJEAFBPL_02400.
- Cholate c [cytosol] + hydron [periplasm] => Cholate c [periplasm] + hydron [cytosol]. cholate transport via proton antiport, encoded by BJEAFBPL_00801.
- 4-hydroxybenzoate [cytosol] + hydron [periplasm] => 4-hydroxybenzoate [periplasm] + hydron [cytosol]. 4-hydroxybenzoate transport out via antiporter, encoded by BJEAFBPL_04315 and BJEAFBPL_04316.
- hydron [periplasm] + 7H-purine-2,6,8-triol [periplasm] => hydron [cytosol] + 7H-purine-2,6,8-triol [cytosol]. uric acid transporter, encoded by BJEAFBPL_03947.
- hydron [periplasm] + S-methyl-L-methionine [periplasm] => hydron [cytosol] + S-methyl-L-methionine [cytosol]. S-methylmethionine permease (periplasm), encoded by GAP.